1207055.0 (lanl/friendlyNets): Synthesis and degradation of ketone bodies
Organism: Sphingobium sp. C100
3 reactions and 4 genes.
The model file names no subsystems; reactions are grouped by the subsystem or pathway that their identifiers have in BiGG, VMH, KEGG or MetaCyc, so a group may be only a fragment of its pathway.

reaction | equation | compartment | EC | gene rule | PMID
rxn00992_c0: (R)-3-Hydroxybutanoate:NAD+ oxidoreductase | NAD + (R)-3-Hydroxybutanoate ⇌ NADH + H+ + Acetoacetate | cytosol | 1.1.1.30 | ETI64074.1 | -
rxn00290_c0: succinyl-CoA:acetoacetate CoA-transferase | Succinyl-CoA + Acetoacetate ⇌ Succinate + Acetoacetyl-CoA | cytosol | 2.8.3.5 | ETI59062.1 or ETI64615.1 | -
rxn00991_c0: (S)-3-hydroxy-3-methylglutaryl-CoA acetoacetate-lyase (acetyl-CoA-forming) | HMG-CoA ⇌ Acetyl-CoA + Acetoacetate | cytosol | 4.1.3.4 | ETI65219.1 | -

Genes: ETI59062.1, ETI64615.1, ETI64074.1, ETI65219.1